Organism: Homo sapiens
Category: Metabolic

## Summary
A triglyceride (TG, triacylglycerol, TAG, or triacylglyceride) is an ester derived from glycerol and three fatty acids. Triglycerides are the main constituents of body fat in humans and other animals, as well as vegetable fat. They are also present in the blood to enable the bidirectional transference of adipose fat and blood glucose from the liver, and are a major component of human skin oils. (Wikipedia) De novo biosynthesis of triglycerides is also known as the phosphatidic acid pathway, and it is mainly associated with the liver and adipose tissue. All membrane-localized enzymes are coloured dark green in the image. First, dihydroxyacetone phosphate (or glycerone phosphate) from glycolysis is used by the cytosolic enzyme glycerol-3-phosphate dehydrogenase [NAD(+)] to synthesize sn-glycerol 3-phosphate. Second, the mitochondrial outer membrane enzyme glycerol-3-phosphate acyltransferase esterifies an acyl-group to the sn-1 position of sn-glycerol 3-phosphate to form 1-acyl-sn-glycerol 3-phosphate (lysophosphatidic acid or LPA). The next three steps are localized to the endoplasmic reticulum membrane. The enzyme 1-acyl-sn-glycerol-3-phosphate acyltransferase converts LPA into phosphatidic acid (1,2-diacyl-sn-glycerol 3-phosphate) by esterifying an acyl-group to the sn-2 position of the glycerol backbone. Next, magnesium-dependent phosphatidate phosphatase catalyzes the conversion of phosphatidic acid into diacylglycerol. Last, the enzyme diacylglycerol O-acyltransferase synthesizes triacylglycerol from diacylglycerol and a fatty acyl-CoA.

## Reactions and transport
1. NADH + Dihydroxyacetone phosphate + Hydrogen Ion => NAD + Glycerol 3-phosphate; catalyst: Glycerol-3-phosphate dehydrogenase [NAD(+)], cytoplasmic (GPD1)
2. Palmityl-CoA + Glycerol 3-phosphate => Coenzyme A + LPA(16:0/0:0); catalyst: Glycerol-3-phosphate acyltransferase 1, mitochondrial (GPAM)
3. Clupanodonoyl-CoA + LPA(16:0/0:0) => Coenzyme A + PA(16:0/22:5(7Z,10Z,13Z,16Z,19Z)); catalyst: 1-acyl-sn-glycerol-3-phosphate acyltransferase alpha (AGPAT1)
4. PA(16:0/22:5(7Z,10Z,13Z,16Z,19Z)) + Water => DG(16:0/22:5(7Z,10Z,13Z,16Z,19Z)/0:0) + Phosphate; catalyst: Phosphatidate phosphatase LPIN1 (LPIN1)
5. DG(16:0/22:5(7Z,10Z,13Z,16Z,19Z)/0:0) + Eicosadienoyl-CoA => Coenzyme A + TG(16:0/22:5(7Z,10Z,13Z,16Z,19Z)/20:2(11Z,14Z)); catalyst: Diacylglycerol O-acyltransferase 1 (DGAT1)

## Linked pathways
Glycolysis via Dihydroxyacetone phosphate

## Proteins
Glycerol-3-phosphate acyltransferase 1, mitochondrial (GPAM, Q9HCL2); Glycerol-3-phosphate dehydrogenase [NAD(+)], cytoplasmic (GPD1, P21695); 1-acyl-sn-glycerol-3-phosphate acyltransferase alpha (AGPAT1, Q99943); Diacylglycerol O-acyltransferase 1 (DGAT1, O75907); Phosphatidate phosphatase LPIN1 (LPIN1, Q14693)

## Metabolites
Clupanodonoyl-CoA; Coenzyme A; DG(16:0/22:5(7Z,10Z,13Z,16Z,19Z)/0:0); Dihydroxyacetone phosphate; Eicosadienoyl-CoA; Glycerol 3-phosphate; Hydrogen Ion; LPA(16:0/0:0); NAD; NADH; PA(16:0/22:5(7Z,10Z,13Z,16Z,19Z)); Palmityl-CoA; Phosphate; TG(16:0/22:5(7Z,10Z,13Z,16Z,19Z)/20:2(11Z,14Z)); Water

## References
PMID 18238778, PMID 21873652, PMID 16214399, PMID 8944226, PMID 24549054, PMID 7772607, PMID 14702039, PMID 17974005

Pathway: De Novo Triacylglycerol Biosynthesis TG(16:0/22:5(7Z,10Z,13Z,16Z,19Z)/20:2(11Z,14Z)) (SMP0032829, PW033729)